AGORA2 Escherichia coli P0304816 11: Pyrimidine catabolism
Organism: Escherichia coli P0304816 11
12 reactions and 7 genes.

- cytosine + H2O + H+ => Ammonium + uracil in the cytosol. Cytosine Deaminase (EC 3.5.4.1), encoded by ECP030481611_RS04080.
- phosphate + Uridine <=> alpha-D-Ribose 1-phosphate + uracil in the cytosol. Pyrimidine-Nucleoside Phosphorylase (Uracil) (EC 2.4.2.2, 2.4.2.3), encoded by ECP030481611_RS22995.
- dUTP + H2O => dUMP + H+ + Diphosphate in the cytosol. DUTP Diphosphatase (EC 3.6.1.-, 3.6.1.23, 3.6.1.9), encoded by ECP030481611_RS21955.
- dUMP + H2O => Deoxyuridine + phosphate in the cytosol. 5-Nucleotidase (dUMP) (EC 3.1.3.5, 3.1.3.89), encoded by ECP030481611_RS04790 or ECP030481611_RS17405.
- 5-Methylcytosine + H2O + H+ => Ammonium + Thymine in the cytosol. 5-Methylcytosine aminohydrolase (EC 3.5.4.1), encoded by ECP030481611_RS04080.
- phosphate + Thymidine <=> 2-Deoxy-D-ribose 1-phosphate + Thymine in the cytosol. Thymidine Phosphorylase (EC 2.4.2.2, 2.4.2.4), encoded by ECP030481611_RS26430.
- H2O + UMP => phosphate + Uridine in the cytosol. 5-Nucleotidase (UMP) (EC 3.1.3.5), encoded by ECP030481611_RS04790.
- dCMP + H2O => Deoxycytidine + phosphate in the cytosol. 5-Nucleotidase (dCMP) (EC 3.1.3.5, 3.1.3.89), encoded by ECP030481611_RS04790.
- Deoxycytidine + H2O + H+ => Deoxyuridine + Ammonium in the cytosol. Deoxycytidine Deaminase (EC 3.5.4.5), encoded by ECP030481611_RS14280.
- CMP + H2O => Cytidine + phosphate in the cytosol. 5-Nucleotidase (CMP) (EC 3.1.3.5, 3.1.3.91), encoded by ECP030481611_RS04790.
- Cytidine + H2O + H+ => Ammonium + Uridine in the cytosol. Cytidine Deaminase (EC 3.5.4.5), encoded by ECP030481611_RS14280.
- dTMP + H2O => phosphate + Thymidine in the cytosol. 5-Nucleotidase (dTMP) (EC 3.1.3.35, 3.1.3.5, 3.1.3.89), encoded by ECP030481611_RS04790.